Pyruvate metabolism in Homo sapiens
Subsystem of ecModel (SysBioChalmers/EnzymeConstrained_humanModels), a genome-scale metabolic model of Homo sapiens. It holds 133 reactions and 47 genes.

1. (arm) (arm_HMR_1568)
   acetaldehyde + H2O + NAD+ → pmet_HMR_1568  (cytosol)
   Genes: ALDH3B1 or ALDH3A1 or ALDH3B2 or ALDH1A3

2. (No1) (HMR_1568No1)
   6.132e-06 prot_P43353 [extracellular] + pmet_HMR_1568 [cytosol] → acetate [cytosol] + 2 H+ [cytosol] + NADH [cytosol]
   Genes: ALDH3B1

3. (No2) (HMR_1568No2)
   6.132e-06 prot_P30838 [extracellular] + pmet_HMR_1568 [cytosol] → acetate [cytosol] + 2 H+ [cytosol] + NADH [cytosol]
   Genes: ALDH3A1

4. (No3) (HMR_1568No3)
   6.132e-06 prot_P48448 [extracellular] + pmet_HMR_1568 [cytosol] → acetate [cytosol] + 2 H+ [cytosol] + NADH [cytosol]
   Genes: ALDH3B2

5. (No4) (HMR_1568No4)
   6.132e-06 prot_P47895 [extracellular] + pmet_HMR_1568 [cytosol] → acetate [cytosol] + 2 H+ [cytosol] + NADH [cytosol]
   Genes: ALDH1A3

6. (arm) (arm_HMR_4087)
   malate + NAD+ → pmet_HMR_4087  (mitochondria)
   Genes: ME2 or ME3

7. (No1) (HMR_4087No1)
   pmet_HMR_4087 [mitochondria] + 5.0505e-06 prot_P23368 [extracellular] → CO2 [mitochondria] + NADH [mitochondria] + pyruvate [mitochondria]
   Genes: ME2

8. (No1) (HMR_4143No1)
   ATP [mitochondria] + HCO3- [mitochondria] + pyruvate [mitochondria] + 0.00099206 prot_P11498 [extracellular] → ADP [mitochondria] + H+ [mitochondria] + OAA [mitochondria] + Pi [mitochondria]
   Genes: PC

9. (No1) (HMR_4103No1)
   GTP [mitochondria] + OAA [mitochondria] + 5.144e-06 prot_Q16822 [extracellular] → CO2 [mitochondria] + GDP [mitochondria] + PEP [mitochondria]
   Genes: PCK2

10. (arm) (arm_HMR_4280)
   H+ + NADH + pyruvate → pmet_HMR_4280  (mitochondria)
   Genes: LDHB or LDHA or UEVLD or LDHC or LDHAL6A or LDHAL6B

11. (No1) (HMR_4280No1)
   1.0046e-06 prot_P07195 [extracellular] + pmet_HMR_4280 [mitochondria] → L-lactate [mitochondria] + NAD+ [mitochondria]
   Genes: LDHB

12. (reversible) (arm) (arm_HMR_4280_REV)
   L-lactate + NAD+ → pmet_HMR_4280_REV  (mitochondria)
   Genes: LDHB or LDHA or UEVLD or LDHC or LDHAL6A or LDHAL6B

13. (reversible) (No1) (HMR_4280_REVNo1)
   4.6296e-06 prot_P07195 [extracellular] + pmet_HMR_4280_REV [mitochondria] → H+ [mitochondria] + NADH [mitochondria] + pyruvate [mitochondria]
   Genes: LDHB

14. (reversible) (No2) (HMR_4280_REVNo2)
   4.6296e-06 prot_P00338 [extracellular] + pmet_HMR_4280_REV [mitochondria] → H+ [mitochondria] + NADH [mitochondria] + pyruvate [mitochondria]
   Genes: LDHA

15. (reversible) (No3) (HMR_4280_REVNo3)
   4.6296e-06 prot_Q8IX04 [extracellular] + pmet_HMR_4280_REV [mitochondria] → H+ [mitochondria] + NADH [mitochondria] + pyruvate [mitochondria]
   Genes: UEVLD

16. (reversible) (No4) (HMR_4280_REVNo4)
   4.6296e-06 prot_P07864 [extracellular] + pmet_HMR_4280_REV [mitochondria] → H+ [mitochondria] + NADH [mitochondria] + pyruvate [mitochondria]
   Genes: LDHC

17. (reversible) (No5) (HMR_4280_REVNo5)
   4.6296e-06 prot_Q6ZMR3 [extracellular] + pmet_HMR_4280_REV [mitochondria] → H+ [mitochondria] + NADH [mitochondria] + pyruvate [mitochondria]
   Genes: LDHAL6A

18. (reversible) (No6) (HMR_4280_REVNo6)
   4.6296e-06 prot_Q9BYZ2 [extracellular] + pmet_HMR_4280_REV [mitochondria] → H+ [mitochondria] + NADH [mitochondria] + pyruvate [mitochondria]
   Genes: LDHAL6B

19. (No2) (HMR_4280No2)
   1.0046e-06 prot_P00338 [extracellular] + pmet_HMR_4280 [mitochondria] → L-lactate [mitochondria] + NAD+ [mitochondria]
   Genes: LDHA

20. (No3) (HMR_4280No3)
   1.0046e-06 prot_Q8IX04 [extracellular] + pmet_HMR_4280 [mitochondria] → L-lactate [mitochondria] + NAD+ [mitochondria]
   Genes: UEVLD

21. (No4) (HMR_4280No4)
   1.0046e-06 prot_P07864 [extracellular] + pmet_HMR_4280 [mitochondria] → L-lactate [mitochondria] + NAD+ [mitochondria]
   Genes: LDHC

22. (No5) (HMR_4280No5)
   1.0046e-06 prot_Q6ZMR3 [extracellular] + pmet_HMR_4280 [mitochondria] → L-lactate [mitochondria] + NAD+ [mitochondria]
   Genes: LDHAL6A

23. (No6) (HMR_4280No6)
   1.0046e-06 prot_Q9BYZ2 [extracellular] + pmet_HMR_4280 [mitochondria] → L-lactate [mitochondria] + NAD+ [mitochondria]
   Genes: LDHAL6B

24. (No2) (HMR_4087No2)
   pmet_HMR_4087 [mitochondria] + 5.4466e-06 prot_Q16798 [extracellular] → CO2 [mitochondria] + NADH [mitochondria] + pyruvate [mitochondria]
   Genes: ME3

25. (arm) (arm_HMR_4089)
   malate + NADP+ → pmet_HMR_4089  (cytosol)
   Genes: RWDD2A or ME1

26. (No1) (HMR_4089No1)
   pmet_HMR_4089 [cytosol] + 2.0455e-06 prot_Q9UIY3 [extracellular] → CO2 [cytosol] + NADPH [cytosol] + pyruvate [cytosol]
   Genes: RWDD2A

27. (reversible) (No1) (HMR_8512_REVNo1)
   H+ [cytosol] + NADH [cytosol] + pyruvate [cytosol] + 1.8519e-07 prot_Q86WU2 [extracellular] → D-lactate [cytosol] + NAD+ [cytosol]
   Genes: LDHD

28. (arm) (arm_HMR_3859)
   D-lactate [cytosol] + 2 ferricytochrome C [mitochondria] → pmet_HMR_3859 [cytosol]
   Genes: LDHD or CYB5D1

29. (No1) (HMR_3859No1)
   pmet_HMR_3859 [cytosol] + 1.8519e-07 prot_Q86WU2 [extracellular] → 2 ferrocytochrome C [mitochondria] + 2 H+ [cytosol] + pyruvate [cytosol]
   Genes: LDHD

30. (No2) (HMR_3859No2)
   pmet_HMR_3859 [cytosol] + 1.8519e-07 prot_Q6P9G0 [extracellular] → 2 ferrocytochrome C [mitochondria] + 2 H+ [cytosol] + pyruvate [cytosol]
   Genes: CYB5D1

31. (No1) (HMR_8512No1)
   D-lactate [cytosol] + NAD+ [cytosol] + 1.8519e-07 prot_Q86WU2 [extracellular] → H+ [cytosol] + NADH [cytosol] + pyruvate [cytosol]
   Genes: LDHD

32. (No2) (HMR_4089No2)
   pmet_HMR_4089 [cytosol] + 2.0455e-06 prot_P48163 [extracellular] → CO2 [cytosol] + NADPH [cytosol] + pyruvate [cytosol]
   Genes: ME1

33. (arm) (arm_HMR_4091)
   malate + NADP+ → pmet_HMR_4091  (mitochondria)
   Genes: ME2 or ME3

34. (No1) (HMR_4091No1)
   5.0505e-06 prot_P23368 [extracellular] + pmet_HMR_4091 [mitochondria] → CO2 [mitochondria] + NADPH [mitochondria] + pyruvate [mitochondria]
   Genes: ME2

35. (No2) (HMR_4091No2)
   2.0455e-06 prot_Q16798 [extracellular] + pmet_HMR_4091 [mitochondria] → CO2 [mitochondria] + NADPH [mitochondria] + pyruvate [mitochondria]
   Genes: ME3

36. (No1) (HMR_4093No1)
   acetyl-CoA [cytosol] + H2O [cytosol] + 3.8261e-05 prot_Q8WYK0 [extracellular] → acetate [cytosol] + CoA [cytosol] + H+ [cytosol]
   Genes: ACOT12

37. (No1) (HMR_4095No1)
   acetyl-CoA [mitochondria] + H2O [mitochondria] + 3.8261e-05 prot_Q8WYK0 [extracellular] → acetate [mitochondria] + CoA [mitochondria] + H+ [mitochondria]
   Genes: ACOT12

38. (No1) (HMR_4101No1)
   GTP [cytosol] + OAA [cytosol] + 5.144e-06 prot_P35558 [extracellular] → CO2 [cytosol] + GDP [cytosol] + PEP [cytosol]
   Genes: PCK1

39. (arm) (arm_HMR_4193)
   CDP + H+ + PEP → pmet_HMR_4193  (cytosol)
   Genes: PKM or PKLR

40. (No1) (HMR_4193No1)
   2.3501e-07 prot_P14618 [extracellular] + pmet_HMR_4193 [cytosol] → CTP [cytosol] + pyruvate [cytosol]
   Genes: PKM

41. (No2) (HMR_4193No2)
   2.3501e-07 prot_P30613 [extracellular] + pmet_HMR_4193 [cytosol] → CTP [cytosol] + pyruvate [cytosol]
   Genes: PKLR

42. (No1) (HMR_8498No1)
   acetone [cytosol] + H+ [cytosol] + NADPH [cytosol] + O2 [cytosol] + 1.177e-05 prot_P05181 [extracellular] → H2O [cytosol] + hydroxyacetone [cytosol] + NADP+ [cytosol]
   Genes: CYP2E1

43. (No1) (HMR_8499No1)
   H+ [cytosol] + hydroxyacetone [cytosol] + NADPH [cytosol] + O2 [cytosol] + 1.177e-05 prot_P05181 [extracellular] → 2 H2O [cytosol] + methylglyoxal [cytosol] + NADP+ [cytosol]
   Genes: CYP2E1

44. (arm) (arm_HMR_3853)
   GSH + methylglyoxal → pmet_HMR_3853  (cytosol)
   Genes: GLO1 or GLOD4

45. (No1) (HMR_3853No1)
   pmet_HMR_3853 [cytosol] + 2.4582e-07 prot_Q04760 [extracellular] → (R)-S-lactoylglutathione [cytosol]
   Genes: GLO1

46. (arm) (arm_HMR_3857)
   (R)-S-lactoylglutathione + H2O → pmet_HMR_3857  (cytosol)
   Genes: HAGH or HAGHL

47. (No1) (HMR_3857No1)
   pmet_HMR_3857 [cytosol] + 1.5964e-07 prot_Q16775 [extracellular] → D-lactate [cytosol] + GSH [cytosol] + H+ [cytosol]
   Genes: HAGH

48. (reversible) (arm) (arm_HMR_8502_REV)
   D-lactaldehyde + GSH + NAD+ → pmet_HMR_8502_REV  (cytosol)
   Genes: ADHFE1 or ADH6 or ADH1A or ADH7 or ADH1B or ADH5 or ADH4 or ADH1C

49. (reversible) (No1) (HMR_8502_REVNo1)
   0.0064977 prot_Q8IWW8 [extracellular] + pmet_HMR_8502_REV [cytosol] → (R)-S-lactoylglutathione [cytosol] + H+ [cytosol] + NADH [cytosol]
   Genes: ADHFE1

50. (arm) (arm_HMR_8502)
   (R)-S-lactoylglutathione + H+ + NADH → pmet_HMR_8502  (cytosol)
   Genes: ADHFE1 or ADH6 or ADH1A or ADH7 or ADH1B or ADH5 or ADH4 or ADH1C

51. (No1) (HMR_8502No1)
   0.0064977 prot_Q8IWW8 [extracellular] + pmet_HMR_8502 [cytosol] → D-lactaldehyde [cytosol] + GSH [cytosol] + NAD+ [cytosol]
   Genes: ADHFE1

52. (arm) (arm_HMR_8504)
   D-lactaldehyde + H2O + NAD+ → pmet_HMR_8504  (cytosol)
   Genes: ALDH3A2 or ALDH2 or ALDH1B1 or ALDH9A1 or ALDH7A1

53. (No1) (HMR_8504No1)
   7.9365e-05 prot_P51648 [extracellular] + pmet_HMR_8504 [cytosol] → D-lactate [cytosol] + 2 H+ [cytosol] + NADH [cytosol]
   Genes: ALDH3A2

54. (No2) (HMR_8504No2)
   7.9365e-05 prot_P05091 [extracellular] + pmet_HMR_8504 [cytosol] → D-lactate [cytosol] + 2 H+ [cytosol] + NADH [cytosol]
   Genes: ALDH2

55. (No3) (HMR_8504No3)
   7.9365e-05 prot_P30837 [extracellular] + pmet_HMR_8504 [cytosol] → D-lactate [cytosol] + 2 H+ [cytosol] + NADH [cytosol]
   Genes: ALDH1B1

56. (No4) (HMR_8504No4)
   7.9365e-05 prot_P49189 [extracellular] + pmet_HMR_8504 [cytosol] → D-lactate [cytosol] + 2 H+ [cytosol] + NADH [cytosol]
   Genes: ALDH9A1

57. (No5) (HMR_8504No5)
   7.9365e-05 prot_P49419 [extracellular] + pmet_HMR_8504 [cytosol] → D-lactate [cytosol] + 2 H+ [cytosol] + NADH [cytosol]
   Genes: ALDH7A1

58. (arm) (arm_HMR_8509)
   D-lactaldehyde + H+ + NADPH → pmet_HMR_8509  (cytosol)
   Genes: AKR7A2 or AKR1B1 or AKR1A1

59. (No1) (HMR_8509No1)
   1.5518e-06 prot_O43488 [extracellular] + pmet_HMR_8509 [cytosol] → NADP+ [cytosol] + propane-1,2-diol [cytosol]
   Genes: AKR7A2

60. (arm) (arm_HMR_8507)
   NAD+ + propane-1,2-diol → pmet_HMR_8507  (cytosol)
   Genes: ADHFE1 or ADH6 or PTGR3 or ADH1A or ADH7 or ADH1B or ADH5 or ADH4 or ADH1C

61. (No1) (HMR_8507No1)
   0.0064977 prot_Q8IWW8 [extracellular] + pmet_HMR_8507 [cytosol] → D-lactaldehyde [cytosol] + H+ [cytosol] + NADH [cytosol]
   Genes: ADHFE1

62. (No2) (HMR_8507No2)
   0.00038742 prot_P28332 [extracellular] + pmet_HMR_8507 [cytosol] → D-lactaldehyde [cytosol] + H+ [cytosol] + NADH [cytosol]
   Genes: ADH6

63. (No3) (HMR_8507No3)
   0.00057249 prot_Q8N4Q0 [extracellular] + pmet_HMR_8507 [cytosol] → D-lactaldehyde [cytosol] + H+ [cytosol] + NADH [cytosol]
   Genes: PTGR3

64. (No4) (HMR_8507No4)
   0.00038742 prot_P07327 [extracellular] + pmet_HMR_8507 [cytosol] → D-lactaldehyde [cytosol] + H+ [cytosol] + NADH [cytosol]
   Genes: ADH1A

65. (No5) (HMR_8507No5)
   0.00038742 prot_P40394 [extracellular] + pmet_HMR_8507 [cytosol] → D-lactaldehyde [cytosol] + H+ [cytosol] + NADH [cytosol]
   Genes: ADH7

66. (No6) (HMR_8507No6)
   0.00038742 prot_P00325 [extracellular] + pmet_HMR_8507 [cytosol] → D-lactaldehyde [cytosol] + H+ [cytosol] + NADH [cytosol]
   Genes: ADH1B

67. (No7) (HMR_8507No7)
   1.5288e-07 prot_P11766 [extracellular] + pmet_HMR_8507 [cytosol] → D-lactaldehyde [cytosol] + H+ [cytosol] + NADH [cytosol]
   Genes: ADH5

68. (No8) (HMR_8507No8)
   0.00038742 prot_P08319 [extracellular] + pmet_HMR_8507 [cytosol] → D-lactaldehyde [cytosol] + H+ [cytosol] + NADH [cytosol]
   Genes: ADH4

69. (No9) (HMR_8507No9)
   0.00038742 prot_P00326 [extracellular] + pmet_HMR_8507 [cytosol] → D-lactaldehyde [cytosol] + H+ [cytosol] + NADH [cytosol]
   Genes: ADH1C

70. (arm) (arm_HMR_8508)
   NAD+ + propane-1,2-diol → pmet_HMR_8508  (cytosol)
   Genes: ADHFE1 or ADH6 or PTGR3 or ADH1A or ADH7 or ADH1B or ADH5 or ADH4 or ADH1C

71. (No1) (HMR_8508No1)
   0.0064977 prot_Q8IWW8 [extracellular] + pmet_HMR_8508 [cytosol] → H+ [cytosol] + lactaldehyde [cytosol] + NADH [cytosol]
   Genes: ADHFE1

72. (arm) (arm_HMR_3855)
   H+ + lactaldehyde + NADPH → pmet_HMR_3855  (cytosol)
   Genes: AKR1B1 or AKR1B10

73. (No1) (HMR_3855No1)
   1.9425e-06 prot_P15121 [extracellular] + pmet_HMR_3855 [cytosol] → NADP+ [cytosol] + propane-1,2-diol [cytosol]
   Genes: AKR1B1

74. (No2) (HMR_3855No2)
   1.5518e-06 prot_O60218 [extracellular] + pmet_HMR_3855 [cytosol] → NADP+ [cytosol] + propane-1,2-diol [cytosol]
   Genes: AKR1B10

75. (arm) (arm_HMR_8503)
   H2O + lactaldehyde + NAD+ → pmet_HMR_8503  (cytosol)
   Genes: ALDH3B1 or ALDH3A2 or ALDH3A1 or ALDH3B2 or ALDH9A1 or ALDH7A1 or ALDH1A3

76. (No1) (HMR_8503No1)
   6.132e-06 prot_P43353 [extracellular] + pmet_HMR_8503 [cytosol] → 2 H+ [cytosol] + L-lactate [cytosol] + NADH [cytosol]
   Genes: ALDH3B1

77. (arm) (arm_HMR_8514)
   2 ferricytochrome C [mitochondria] + L-lactate [cytosol] → pmet_HMR_8514 [mitochondria]
   Genes: LDHD or CYB5D1

78. (No1) (HMR_8514No1)
   0.0023803 prot_Q86WU2 [extracellular] + pmet_HMR_8514 [mitochondria] → 2 ferrocytochrome C [mitochondria] + 2 H+ [cytosol] + pyruvate [cytosol]
   Genes: LDHD

79. (No2) (HMR_8514No2)
   0.0023803 prot_Q6P9G0 [extracellular] + pmet_HMR_8514 [mitochondria] → 2 ferrocytochrome C [mitochondria] + 2 H+ [cytosol] + pyruvate [cytosol]
   Genes: CYB5D1

80. (No2) (HMR_8503No2)
   7.9365e-05 prot_P51648 [extracellular] + pmet_HMR_8503 [cytosol] → 2 H+ [cytosol] + L-lactate [cytosol] + NADH [cytosol]
   Genes: ALDH3A2

81. (No3) (HMR_8503No3)
   6.132e-06 prot_P30838 [extracellular] + pmet_HMR_8503 [cytosol] → 2 H+ [cytosol] + L-lactate [cytosol] + NADH [cytosol]
   Genes: ALDH3A1

82. (No4) (HMR_8503No4)
   6.132e-06 prot_P48448 [extracellular] + pmet_HMR_8503 [cytosol] → 2 H+ [cytosol] + L-lactate [cytosol] + NADH [cytosol]
   Genes: ALDH3B2

83. (No5) (HMR_8503No5)
   7.9365e-05 prot_P49189 [extracellular] + pmet_HMR_8503 [cytosol] → 2 H+ [cytosol] + L-lactate [cytosol] + NADH [cytosol]
   Genes: ALDH9A1

84. (No6) (HMR_8503No6)
   7.9365e-05 prot_P49419 [extracellular] + pmet_HMR_8503 [cytosol] → 2 H+ [cytosol] + L-lactate [cytosol] + NADH [cytosol]
   Genes: ALDH7A1

85. (No7) (HMR_8503No7)
   6.132e-06 prot_P47895 [extracellular] + pmet_HMR_8503 [cytosol] → 2 H+ [cytosol] + L-lactate [cytosol] + NADH [cytosol]
   Genes: ALDH1A3

86. (No2) (HMR_8508No2)
   0.00038742 prot_P28332 [extracellular] + pmet_HMR_8508 [cytosol] → H+ [cytosol] + lactaldehyde [cytosol] + NADH [cytosol]
   Genes: ADH6

87. (No3) (HMR_8508No3)
   0.00057249 prot_Q8N4Q0 [extracellular] + pmet_HMR_8508 [cytosol] → H+ [cytosol] + lactaldehyde [cytosol] + NADH [cytosol]
   Genes: PTGR3

88. (No4) (HMR_8508No4)
   0.00038742 prot_P07327 [extracellular] + pmet_HMR_8508 [cytosol] → H+ [cytosol] + lactaldehyde [cytosol] + NADH [cytosol]
   Genes: ADH1A

89. (No5) (HMR_8508No5)
   0.00038742 prot_P40394 [extracellular] + pmet_HMR_8508 [cytosol] → H+ [cytosol] + lactaldehyde [cytosol] + NADH [cytosol]
   Genes: ADH7

90. (No6) (HMR_8508No6)
   0.00038742 prot_P00325 [extracellular] + pmet_HMR_8508 [cytosol] → H+ [cytosol] + lactaldehyde [cytosol] + NADH [cytosol]
   Genes: ADH1B

91. (No7) (HMR_8508No7)
   1.5288e-07 prot_P11766 [extracellular] + pmet_HMR_8508 [cytosol] → H+ [cytosol] + lactaldehyde [cytosol] + NADH [cytosol]
   Genes: ADH5

92. (No8) (HMR_8508No8)
   0.00038742 prot_P08319 [extracellular] + pmet_HMR_8508 [cytosol] → H+ [cytosol] + lactaldehyde [cytosol] + NADH [cytosol]
   Genes: ADH4

93. (No9) (HMR_8508No9)
   0.00038742 prot_P00326 [extracellular] + pmet_HMR_8508 [cytosol] → H+ [cytosol] + lactaldehyde [cytosol] + NADH [cytosol]
   Genes: ADH1C

94. (No2) (HMR_8509No2)
   1.9425e-06 prot_P15121 [extracellular] + pmet_HMR_8509 [cytosol] → NADP+ [cytosol] + propane-1,2-diol [cytosol]
   Genes: AKR1B1

95. (No3) (HMR_8509No3)
   2.0276e-05 prot_P14550 [extracellular] + pmet_HMR_8509 [cytosol] → NADP+ [cytosol] + propane-1,2-diol [cytosol]
   Genes: AKR1A1

96. (No2) (HMR_8502No2)
   3.1281e-05 prot_P28332 [extracellular] + pmet_HMR_8502 [cytosol] → D-lactaldehyde [cytosol] + GSH [cytosol] + NAD+ [cytosol]
   Genes: ADH6

97. (No3) (HMR_8502No3)
   3.1281e-05 prot_P07327 [extracellular] + pmet_HMR_8502 [cytosol] → D-lactaldehyde [cytosol] + GSH [cytosol] + NAD+ [cytosol]
   Genes: ADH1A

98. (No4) (HMR_8502No4)
   3.1281e-05 prot_P40394 [extracellular] + pmet_HMR_8502 [cytosol] → D-lactaldehyde [cytosol] + GSH [cytosol] + NAD+ [cytosol]
   Genes: ADH7

99. (No5) (HMR_8502No5)
   3.1281e-05 prot_P00325 [extracellular] + pmet_HMR_8502 [cytosol] → D-lactaldehyde [cytosol] + GSH [cytosol] + NAD+ [cytosol]
   Genes: ADH1B

100. (No6) (HMR_8502No6)
   5.4466e-07 prot_P11766 [extracellular] + pmet_HMR_8502 [cytosol] → D-lactaldehyde [cytosol] + GSH [cytosol] + NAD+ [cytosol]
   Genes: ADH5

101. (No7) (HMR_8502No7)
   3.1281e-05 prot_P08319 [extracellular] + pmet_HMR_8502 [cytosol] → D-lactaldehyde [cytosol] + GSH [cytosol] + NAD+ [cytosol]
   Genes: ADH4

102. (No8) (HMR_8502No8)
   3.1281e-05 prot_P00326 [extracellular] + pmet_HMR_8502 [cytosol] → D-lactaldehyde [cytosol] + GSH [cytosol] + NAD+ [cytosol]
   Genes: ADH1C

103. (reversible) (No2) (HMR_8502_REVNo2)
   0.00038742 prot_P28332 [extracellular] + pmet_HMR_8502_REV [cytosol] → (R)-S-lactoylglutathione [cytosol] + H+ [cytosol] + NADH [cytosol]
   Genes: ADH6

104. (reversible) (No3) (HMR_8502_REVNo3)
   0.00038742 prot_P07327 [extracellular] + pmet_HMR_8502_REV [cytosol] → (R)-S-lactoylglutathione [cytosol] + H+ [cytosol] + NADH [cytosol]
   Genes: ADH1A

105. (reversible) (No4) (HMR_8502_REVNo4)
   0.00038742 prot_P40394 [extracellular] + pmet_HMR_8502_REV [cytosol] → (R)-S-lactoylglutathione [cytosol] + H+ [cytosol] + NADH [cytosol]
   Genes: ADH7

106. (reversible) (No5) (HMR_8502_REVNo5)
   0.00038742 prot_P00325 [extracellular] + pmet_HMR_8502_REV [cytosol] → (R)-S-lactoylglutathione [cytosol] + H+ [cytosol] + NADH [cytosol]
   Genes: ADH1B

107. (reversible) (No6) (HMR_8502_REVNo6)
   1.5288e-07 prot_P11766 [extracellular] + pmet_HMR_8502_REV [cytosol] → (R)-S-lactoylglutathione [cytosol] + H+ [cytosol] + NADH [cytosol]
   Genes: ADH5

108. (reversible) (No7) (HMR_8502_REVNo7)
   0.00038742 prot_P08319 [extracellular] + pmet_HMR_8502_REV [cytosol] → (R)-S-lactoylglutathione [cytosol] + H+ [cytosol] + NADH [cytosol]
   Genes: ADH4

109. (reversible) (No8) (HMR_8502_REVNo8)
   0.00038742 prot_P00326 [extracellular] + pmet_HMR_8502_REV [cytosol] → (R)-S-lactoylglutathione [cytosol] + H+ [cytosol] + NADH [cytosol]
   Genes: ADH1C

110. (No2) (HMR_3857No2)
   pmet_HMR_3857 [cytosol] + 1.5964e-07 prot_Q6PII5 [extracellular] → D-lactate [cytosol] + GSH [cytosol] + H+ [cytosol]
   Genes: HAGHL

111. (No2) (HMR_3853No2)
   pmet_HMR_3853 [cytosol] + 2.4582e-07 prot_Q9HC38 [extracellular] → (R)-S-lactoylglutathione [cytosol]
   Genes: GLOD4

112. (arm) (arm_HMR_3854)
   H+ + methylglyoxal + NADH → pmet_HMR_3854  (cytosol)
   Genes: AKR1B1 or AKR1B10

113. (No1) (HMR_3854No1)
   0.00064599 prot_P15121 [extracellular] + pmet_HMR_3854 [cytosol] → lactaldehyde [cytosol] + NAD+ [cytosol]
   Genes: AKR1B1

114. (No2) (HMR_3854No2)
   5.4466e-07 prot_O60218 [extracellular] + pmet_HMR_3854 [cytosol] → lactaldehyde [cytosol] + NAD+ [cytosol]
   Genes: AKR1B10

115. (arm) (arm_HMR_8497)
   H+ + methylglyoxal + NADPH → pmet_HMR_8497  (cytosol)
   Genes: AKR7A2 or AKR1B1 or AKR1A1

116. (No1) (HMR_8497No1)
   1.5518e-06 prot_O43488 [extracellular] + pmet_HMR_8497 [cytosol] → hydroxyacetone [cytosol] + NADP+ [cytosol]
   Genes: AKR7A2

117. (arm) (arm_HMR_8500)
   H+ + hydroxyacetone + NADPH → pmet_HMR_8500  (cytosol)
   Genes: AKR7A2 or AKR1B1 or AKR1A1

118. (No1) (HMR_8500No1)
   1.5518e-06 prot_O43488 [extracellular] + pmet_HMR_8500 [cytosol] → NADP+ [cytosol] + propane-1,2-diol [cytosol]
   Genes: AKR7A2

119. (No2) (HMR_8500No2)
   1.9425e-06 prot_P15121 [extracellular] + pmet_HMR_8500 [cytosol] → NADP+ [cytosol] + propane-1,2-diol [cytosol]
   Genes: AKR1B1

120. (No3) (HMR_8500No3)
   4.2735e-05 prot_P14550 [extracellular] + pmet_HMR_8500 [cytosol] → NADP+ [cytosol] + propane-1,2-diol [cytosol]
   Genes: AKR1A1

121. (No2) (HMR_8497No2)
   0.00064599 prot_P15121 [extracellular] + pmet_HMR_8497 [cytosol] → hydroxyacetone [cytosol] + NADP+ [cytosol]
   Genes: AKR1B1

122. (No3) (HMR_8497No3)
   4.2735e-05 prot_P14550 [extracellular] + pmet_HMR_8497 [cytosol] → hydroxyacetone [cytosol] + NADP+ [cytosol]
   Genes: AKR1A1

123. (No1) (HMR_8501No1)
   H+ [cytosol] + methylglyoxal [cytosol] + NADPH [cytosol] + 3.3029e-06 prot_Q9UBQ7 [extracellular] → D-lactaldehyde [cytosol] + NADP+ [cytosol]
   Genes: GRHPR

124. (arm) (arm_HMR_8506)
   H2O + lactaldehyde + NAD+ → pmet_HMR_8506  (mitochondria)
   Genes: ALDH3A2 or ALDH2 or ALDH1B1 or ALDH9A1 or ALDH7A1

125. (No1) (HMR_8506No1)
   7.9365e-05 prot_P51648 [extracellular] + pmet_HMR_8506 [mitochondria] → 2 H+ [mitochondria] + L-lactate [mitochondria] + NADH [mitochondria]
   Genes: ALDH3A2

126. (No2) (HMR_8506No2)
   7.9365e-05 prot_P05091 [extracellular] + pmet_HMR_8506 [mitochondria] → 2 H+ [mitochondria] + L-lactate [mitochondria] + NADH [mitochondria]
   Genes: ALDH2

127. (No3) (HMR_8506No3)
   7.9365e-05 prot_P30837 [extracellular] + pmet_HMR_8506 [mitochondria] → 2 H+ [mitochondria] + L-lactate [mitochondria] + NADH [mitochondria]
   Genes: ALDH1B1

128. (No4) (HMR_8506No4)
   7.9365e-05 prot_P49189 [extracellular] + pmet_HMR_8506 [mitochondria] → 2 H+ [mitochondria] + L-lactate [mitochondria] + NADH [mitochondria]
   Genes: ALDH9A1

129. (No5) (HMR_8506No5)
   7.9365e-05 prot_P49419 [extracellular] + pmet_HMR_8506 [mitochondria] → 2 H+ [mitochondria] + L-lactate [mitochondria] + NADH [mitochondria]
   Genes: ALDH7A1

130. (arm) (arm_HMR_8511)
   (R)-S-lactoylglutathione + H2O → pmet_HMR_8511  (mitochondria)
   Genes: HAGH or HAGHL

131. (No1) (HMR_8511No1)
   1.5964e-07 prot_Q16775 [extracellular] + pmet_HMR_8511 [mitochondria] → D-lactate [mitochondria] + GSH [mitochondria] + H+ [mitochondria]
   Genes: HAGH

132. (No2) (HMR_8511No2)
   1.5964e-07 prot_Q6PII5 [extracellular] + pmet_HMR_8511 [mitochondria] → D-lactate [mitochondria] + GSH [mitochondria] + H+ [mitochondria]
   Genes: HAGHL

133. (No1) (HMR_8516No1)
   DHAP [cytosol] + 4.085e-05 prot_Q13825 [extracellular] → methylglyoxal [cytosol] + Pi [cytosol]
   Genes: AUH